A KEGG organism pathway
Organism: Helicobacter pylori J99 (Prokaryotes > Bacteria > Campylobacterota > Helicobacter)
Projected from a reference pathway through KEGG orthologs, so not all of it need apply to this organism.

[Genes]
  fliE (jhp_1465): FLAGELLAR HOOK-BASAL BODY COMPLEX PROTEIN [K02408]
  fliF (jhp_0325): FLAGELLAR M-RING PROTEIN [K02409]
  fliG (jhp_0326): FLAGELLAR MOTOR SWITCH PROTEIN [K02410]
  fliH (jhp_0327): putative FLAGELLAR EXPORT APPARATUS [K02411]
  fliI (jhp_1315): FLAGELLUM-SPECIFIC ATP SYNTHASE [K02412; EC 7.4.2.8]
  jhp_0842: putative [K02414]
  fliL (jhp_0745): putative FLAGELLAR BIOSYNTHESIS PROTEIN [K02415]
  fliM (jhp_0393): FLAGELLAR MOTOR SWITCH PROTEIN [K02416]
  jhp_0394: FLAGELLAR MOTOR SWITCH PROTEIN [K02417]
  fliN (jhp_0531): putative FLAGELLAR MOTOR SWITCH PROTEIN [K02417]
  fliP (jhp_0625): FLAGELLAR BIOSYNTHESIS PROTEIN [K02419]
  fliQ (jhp_1314): FLAGELLAR BIOSYNTHESIS PROTEIN [K02420]
  fliR (jhp_0159): FLAGELLAR BIOSYNTHESIS PROTEIN [K02421]
  flhA (jhp_0383): FLAGELLAR BIOSYNTHESIS PROTEIN [K02400]
  flhB_1 (jhp_0707): FLAGELLAR BIOSYNTHESIS PROTEIN [K02401]
  jhp_1370: putative [K02386]
  flgB (jhp_1467): FLAGELLAR BASAL-BODY ROD PROTEIN [K02387]
  flgC (jhp_1466): FLAGELLAR BASAL-BODY ROD PROTEIN [K02388]
  jhp_0843: putative FLAGELLAR BIOSYNTHESIS PROTEIN [K02389]
  flgE (jhp_0804): FLAGELLAR HOOK PROTEIN [K02390]
  jhp_0844: putative FLAGELLAR BASAL-BODY/ROD/HOOKPROTEIN [K02390]
  flgG_1 (jhp_0333): FLAGELLAR BASAL-BODY ROD PROTEIN [K02391]
  flgG_2 (jhp_1492): FLAGELLAR BASAL-BODY ROD PROTEIN (DISTAL ROD PROTEIN) [K02392]
  flgH (jhp_0308): FLAGELLAR L-RING PROTEIN PRECURSOR (BASAL BODY L-RING PROTEIN) [K02393]
  flgI (jhp_0231): FLAGELLAR P-RING PROTEIN [K02394]
  jhp_0230: putative [K02395]
  flgK (jhp_1047): FLAGELLAR HOOK-ASSOCIATED PROTEIN 1 (HAP1) [K02396]
  flgL (jhp_0280): putative FLAGELLAR-HOOK ASSOCIATED PROTEIN 3 (HAP3) [K02397]
  jhp_0775: putative [K09860]
  flaB (jhp_0107): flagellin B [K02406]
  flaA (jhp_0548): FLAGELLIN A [K02406]
  fliD (jhp_0689): putative FLAGELLAR HOOK-ASSOCIATED PROTEIN 2 (HAP2) [K02407]
  fliS (jhp_0690): putative FLAGELLAR PROTEIN [K02422]
  motA (jhp_0751): putative CHEMOTAXIS PROTEIN (MOTILITY PROTEIN A) [K02556]
  motB (jhp_0752): FLAGELLAR MOTOR PROTEIN [K02557]
  jhp_0875: putative AMINO ACID ABC TRANSPORTER, BINDING PROTEIN PRECURSOR [K02424]
  rpoD (jhp_0081): RNA POLYMERASE SIGMA FACTOR (SIGMA-70) [K03086]
  rpoN (jhp_0652): RNA POLYMERASE SIGMA-54 FACTOR [K03092]
  fliA (jhp_0392): RNA POLYMERASE SIGMA FACTOR (sigma 28) [K02405]

This pathway is Flagellar assembly - Helicobacter pylori J99.
KEGG pathway hpj02040
Class: Cellular Processes > Cell motility
